De Novo Triacylglycerol Biosynthesis TG(18:1(11Z)/18:1(11Z)/20:1(11Z)) (SMP0066104, PW067114)

Organism: Mus musculus
Category: Metabolite Pathway / Metabolic
Propagated by homology from SMP0021815

Reactions and transport:
1. NADH + Dihydroxyacetone phosphate + Hydrogen Ion => NAD + Glycerol 3-phosphate; catalysed by Glycerol-3-phosphate dehydrogenase [NAD(+)], cytoplasmic (Gpd1)
2. Glycerol 3-phosphate + cis-Vaccenoyl-CoA => Coenzyme A + LPA(18:1(11Z)/0:0); catalysed by Glycerol-3-phosphate acyltransferase 1, mitochondrial (Gpam)
3. Transport: LPA(18:1(11Z)/0:0) [Mitochondrial Outer Membrane] => LPA(18:1(11Z)/0:0) [Endoplasmic Reticulum Membrane]
4. LPA(18:1(11Z)/0:0) + cis-Vaccenoyl-CoA => Coenzyme A + PA(18:1(11Z)/18:1(11Z)); catalysed by 1-acyl-sn-glycerol-3-phosphate acyltransferase beta (Agpat2)
5. Water + PA(18:1(11Z)/18:1(11Z)) => Phosphate + DG(18:1(11Z)/18:1(11Z)/0:0); catalysed by Phosphatidate phosphatase LPIN1 (Lpin1)
6. Gondoyl-CoA + DG(18:1(11Z)/18:1(11Z)/0:0) => Coenzyme A + TG(18:1(11Z)/18:1(11Z)/20:1(11Z)); catalysed by Diacylglycerol O-acyltransferase 1 (Dgat1)

Linked pathways:
Glycolysis via Dihydroxyacetone phosphate

Proteins:
Diacylglycerol O-acyltransferase 1 (Dgat1, Q9Z2A7); Glycerol-3-phosphate acyltransferase 1, mitochondrial (Gpam, Q61586); Phosphatidate phosphatase LPIN1 (Lpin1, Q91ZP3); 1-acyl-sn-glycerol-3-phosphate acyltransferase beta (Agpat2, Q8K3K7); Glycerol-3-phosphate dehydrogenase [NAD(+)], cytoplasmic (Gpd1, P13707)

Metabolites:
Coenzyme A; DG(18:1(11Z)/18:1(11Z)/0:0); Dihydroxyacetone phosphate; Glycerol 3-phosphate; Gondoyl-CoA; Hydrogen Ion; LPA(18:1(11Z)/0:0); NAD; NADH; PA(18:1(11Z)/18:1(11Z)); Phosphate; TG(18:1(11Z)/18:1(11Z)/20:1(11Z)); Water; cis-Vaccenoyl-CoA

Description:
A triglyceride (TG, triacylglycerol, TAG, or triacylglyceride) is an ester derived from glycerol and three fatty acids. Triglycerides are the main constituents of body fat in humans and other animals, as well as vegetable fat. They are also present in the blood to enable the bidirectional transference of adipose fat and blood glucose from the liver, and are a major component of human skin oils (Wikipedia). De novo biosynthesis of triglycerides is also known as the phosphatidic acid pathway, and it is mainly associated with the liver and adipose tissue. All membrane-localized enzymes are coloured dark green in the image. First, dihydroxyacetone phosphate (or glycerone phosphate) from glycolysis is used by the cytosolic enzyme glycerol-3-phosphate dehydrogenase [NAD(+)] to synthesize sn-glycerol 3-phosphate. Second, the mitochondrial outer membrane enzyme glycerol-3-phosphate acyltransferase esterifies an acyl-group to the sn-1 position of sn-glycerol 3-phosphate to form 1-acyl-sn-glycerol 3-phosphate (lysophosphatidic acid or LPA). The next three steps are localized to the endoplasmic reticulum membrane. The enzyme 1-acyl-sn-glycerol-3-phosphate acyltransferase converts LPA into phosphatidic acid (1,2-diacyl-sn-glycerol 3-phosphate) by esterifying an acyl-group to the sn-2 position of the glycerol backbone. Next, magnesium-dependent phosphatidate phosphatase catalyzes the conversion of phosphatidic acid into diacylglycerol. Last, the enzyme diacylglycerol O-acyltransferase synthesizes triacylglycerol from diacylglycerol and a fatty acyl-CoA.

References:
PMID 8944226, PMID 3027100, PMID 3755721, PMID 3015943, PMID 11792863, PMID 11138012, PMID 16141072